KBase model GCF_000024105.1: genome-scale metabolic model of Anaerococcus prevotii DSM 20548

The model has 929 reactions, 860 metabolites and 485 genes. Metabolites by compartment: cytosol 765, extracellular space 95.
The model file names no subsystems; reactions are grouped by the subsystem or pathway that their identifiers have in BiGG, VMH, KEGG or MetaCyc, so a group may be only a fragment of its pathway.

Subsystems (reactions, genes):
- Reactions with no subsystem: 180, 141
- Exchange and demand reactions: 97, 0
- Glycerophospholipid metabolism: 85, 10
- Transport: 61, 53
- Pyrimidine metabolism: 46, 28
- Purine metabolism: 44, 34
- Transport, Inner Membrane: 30, 47
- Porphyrin and chlorophyll metabolism: 19, 2
- Glycolysis / Gluconeogenesis: 14, 15
- Terpenoid backbone biosynthesis: 13, 8
- Alanine, aspartate and glutamate metabolism: 13, 13
- Pentose phosphate pathway: 13, 13
- Cysteine and methionine metabolism: 12, 7
- Fatty acid elongation: 12, 3
- Pantothenate and CoA biosynthesis: 12, 6
- Glycine, serine and threonine metabolism: 12, 11
- Arginine and proline metabolism: 12, 9
- Ubiquinone and other terpenoid-quinone biosynthesis: 12, 1
- Phenylalanine, tyrosine and tryptophan biosynthesis: 11, 1
- Nicotinate and nicotinamide metabolism: 10, 5
- Riboflavin metabolism: 9, 5
- Starch and sucrose metabolism: 9, 8
- Amino sugar and nucleotide sugar metabolism: 9, 7
- Valine, leucine and isoleucine degradation: 8, 3
- Galactose metabolism: 8, 11
- Pyruvate metabolism: 8, 8
- Glyoxylate and dicarboxylate metabolism: 7, 6
- Thiamine metabolism: 7, 4
- Inorganic Ion Transport and Metabolism: 7, 18
- One carbon pool by folate: 7, 4
- Lysine biosynthesis: 7, 3
- Peptidoglycan biosynthesis: 5, 3
- Vitamin B6 metabolism: 5, 3
- Histidine metabolism: 5, 2
- Citrate cycle (TCA cycle): 5, 4
- Folate biosynthesis: 5, 1
- Pentose and glucuronate interconversions: 4, 3
- Propanoate metabolism: 4, 2
- beta-Alanine metabolism: 4, 4
- Glutathione metabolism: 3, 3
- Lysine degradation: 3, 2
- Methane metabolism: 3, 4
- Nitrogen metabolism: 3, 2
- Cofactor and Prosthetic Group Biosynthesis: 3, 6
- Fatty Acid Degradation: 3, 3
- Fructose and mannose metabolism: 3, 5
- Oxidative Phosphorylation: 3, 3
- D-Glutamine and D-glutamate metabolism: 3, 2
- Tyrosine metabolism: 3, 0
- Tryptophan metabolism: 3, 0
- Benzoate degradation: 2, 3
- Alternate Carbon Metabolism: 2, 2
- Taurine and hypotaurine metabolism: 2, 2
- Transport, Vacuolar: 2, 1
- Carbon fixation in photosynthetic organisms: 2, 2
- Citric Acid Cycle: 2, 3
- Phenylalanine metabolism: 2, 3
- D-Alanine metabolism: 2, 1
- Glycerolipid metabolism: 2, 3
- Transport, extracellular: 2, 1
- Streptomycin biosynthesis: 2, 2
- Valine, leucine, and isoleucine metabolism: 2, 2
- Synthesis and degradation of ketone bodies: 2, 0
- Valine, leucine and isoleucine biosynthesis: 2, 0
- superpathway of chorismate metabolism: 2, 0
- Biosynthesis of siderophore group nonribosomal peptides: 1, 1
- (aminomethyl)phosphonate degradation: 1, 1
- Cysteine Metabolism: 1, 1
- spermine and spermidine degradation I: 1, 1
- Purine and Pyrimidine Biosynthesis: 1, 2
- glycerol degradation I: 1, 1
- Teichoic acid biosynthesis: 1, 1
- superpathway of phospholipid biosynthesis I (bacteria): 1, 2
- rubber biosynthesis: 1, 1
- glycerol degradation V: 1, 3
- ophiobolin F biosynthesis: 1, 1
- aerobic respiration I (cytochrome c): 1, 3
- Quinone Biosynthesis: 1, 1
- Selenocompound metabolism: 1, 1
- Carbon fixation pathways in prokaryotes: 1, 3
- Channel-type facilitator: 1, 4
- Nucleotide Metabolism: 1, 1
- superpathway of histidine, purine, and pyrimidine biosynthesis: 1, 2
- sedoheptulose bisphosphate bypass: 1, 2
- Transport, periplasmatic: 1, 3
- Fatty acid synthesis: 1, 0
- Fatty Acid Metabolism: 1, 0
- Cell Envelope Biosynthesis: 1, 0
- Sulfur metabolism: 1, 0
- trehalose biosynthesis I: 1, 0
- L-lysine biosynthesis I: 1, 0
- L-leucine degradation I: 1, 0
- poly(ribitol phosphate) wall teichoic acid biosynthesis I (B. subtilis): 1, 0
- superpathway of branched chain amino acid biosynthesis: 1, 0
- Xylene degradation: 1, 0
- Proline Metabolism: 1, 0
- Aminobenzoate degradation: 1, 0
- enterobacterial common antigen biosynthesis: 1, 0
- Toluene degradation: 1, 0
- Fatty acid biosynthesis: 1, 0

Biomass reaction GramPositiveBiomass auto biomass: 41.2914 ATP + 0.00793966 NAD + 0.00793966 NADP + 0.00793966 CoA + 0.00793966 FAD + 0.00793966 Pyridoxal phosphate + 0.00793966 S-Adenosyl-L-methionine + 0.261005 L-Glutamate + 0.00793966 Heme + 0.00793966 Mn2+ + 0.409331 Glycine + 0.00793966 Zn2+ + 0.267561 L-Alanine + 0.0424026 GTP + 0.323695 L-Lysine + 0.148326 L-Aspartate + 0.00793966 GSH + 0.00793966 Sulfate + 0.193398 L-Arginine + 0.0261242 CTP + 0.261005 L-Glutamine + 0.216753 L-Serine + 0.00793966 TPP + 0.00793966 Cu2+ + 0.113498 L-Methionine + 0.0282247 UTP + 0.00793966 Ca2+ + 0.0544956 L-Tryptophan + 0.176189 L-Phenylalanine + 41.257 H+ + 0.11104 L-Tyrosine + 0.056954 L-Cysteine + 0.00793966 Tetrahydrofolate + 0.00793966 Cl- + 0.34746 L-Leucine + 0.017309 dATP + 0.00793966 Putrescine + 0.0819482 L-Histidine + 0.161028 L-Proline + 0.148326 L-Asparagine + 0.00793966 Co2+ + 0.307716 L-Valine + 0.186842 L-Threonine + 0.00793966 Calomide + 0.00793966 10-Formyltetrahydrofolate + 0.00793966 K+ + 0.00793966 Riboflavin + 0.00956835 dGTP + 0.00793966 Mg + 0.00793966 Spermidine + 0.270429 L-Isoleucine + 0.00793966 5-Methyltetrahydrofolate + 0.00956835 dCTP + 0.017309 TTP + 0.00793966 Siroheme + 0.00180606 Bactoprenyl diphosphate + 0.00793966 Fe2+ + 0.00793966 fe3 + 0.00180606 tcam + 0.00793966 ACP + 0.00793966 2-Demethylmenaquinone 8 + 0.00793966 Menaquinone 8 + 0.00858713 phosphatidylethanolamine dioctadecanoyl + 0.00858713 Phosphatidylglycerol dioctadecanoyl + 0.00793966 Ubiquinone-8 + 0.00180606 Peptidoglycan polymer (n subunits) + 0.00180606 glycerol teichoic acid (n=45), linked, unsubstituted + 0.00180606 glycerol teichoic acid (n=45), linked, D-ala substituted + 0.00180606 glycerol teichoic acid (n=45), linked, glucose substituted + 0.00858713 Diisoheptadecanoylphosphatidylethanolamine + 0.00858713 Dianteisoheptadecanoylphosphatidylethanolamine + 0.00858713 Diisoheptadecanoylphosphatidylglycerol + 0.00858713 Dianteisoheptadecanoylphosphatidylglycerol + 0.00180606 Stearoyllipoteichoic acid (n=24), linked, unsubstituted + 0.00180606 Isoheptadecanoyllipoteichoic acid (n=24), linked, unsubstituted + 0.00180606 Anteisoheptadecanoyllipoteichoic acid (n=24), linked, unsubstituted + 0.00180606 Stearoyllipoteichoic acid (n=24), linked, glucose substituted + 0.00180606 Isoheptadecanoyllipoteichoic acid (n=24), linked, glucose substituted + 0.00180606 Anteisoheptadecanoyllipoteichoic acid (n=24), linked, glucose substituted + 0.00180606 Stearoyllipoteichoic acid (n=24), linked, N-acetyl-D-glucosamine + 0.00180606 Isoheptadecanoyllipoteichoic acid (n=24), linked, N-acetyl-D-glucosamine + 0.00180606 Anteisoheptadecanoyllipoteichoic acid (n=24), linked, N-acetyl-D-glucosamine + 0.00180606 Stearoyllipoteichoic acid (n=24), linked, D-alanine substituted + 0.00180606 Isoheptadecanoyllipoteichoic acid (n=24), linked, D-alanine substituted + 0.00180606 Anteisoheptadecanoyllipoteichoic acid (n=24), linked, D-alanine substituted + 0.00858713 Stearoylcardiolipin (B. subtilis) + 0.00858713 Isoheptadecanoylcardiolipin (B. subtilis) + 0.00858713 Anteisoheptadecanoylcardiolipin (B. subtilis) + Protein biosynthesis + DNA replication + RNA transcription => 45.354 H2O + 41.257 ADP + 41.2491 Phosphate + 0.184901 PPi + 0.00793966 Dimethylbenzimidazole + 0.00793966 Cobinamide + Biomass + 0.00793966 apo-ACP + 0.00722423 Peptidoglycan polymer (n-1 subunits)